Fatty acid elongation in Alteromonas macleodii
Subsystem of MIT1002_2OrMore_SEED_model (C-CoMP-STC/GEM-mit1002), a genome-scale metabolic model of Alteromonas macleodii. It holds 10 reactions and 6 genes.
The model file names no subsystems; reactions are grouped by the subsystem or pathway that their identifiers have in BiGG, VMH, KEGG or MetaCyc, so a group may be only a fragment of its pathway.

reaction | equation | compartment | EC | gene rule | PMID
rxn00874_c0: butanoyl CoA acetyl CoA C butanoyltransferase | Acetyl-CoA + Butyryl-CoA <-> CoA + 3-Oxohexanoyl-CoA | cytosol_0 | 2.3.1.16, 2.3.1.9 | MIT1002_01671 or MIT1002_01751 or MIT1002_00574 or MIT1002_01286 | -
rxn03250_c0: (S)-Hydroxyhexanoyl-CoA hydro-lyase | (S)-Hydroxyhexanoyl-CoA <-> H2O + (2E)-Hexenoyl-CoA | cytosol_0 | 4.2.1.-, 4.2.1.17, 4.2.1.74 | MIT1002_02905 | -
rxn03248_c0: Hexanoyl-CoA:acetyl-CoA C-acyltransferase | Acetyl-CoA + Hexanoyl-CoA <-> CoA + 3-Oxooctanoyl-CoA | cytosol_0 | 2.3.1.16 | MIT1002_00574 or MIT1002_01751 or MIT1002_01286 | -
rxn03245_c0: (S)-Hydroxydecanoyl-CoA hydro-lyase | (S)-Hydroxydecanoyl-CoA <-> H2O + (2E)-Decenoyl-CoA | cytosol_0 | 4.2.1.17, 4.2.1.74 | MIT1002_02905 | -
rxn02680_c0: Octanoyl-CoA:acetyl-CoA C-acyltransferase | Acetyl-CoA + Octanoyl-CoA <-> CoA + 3-Oxodecanoyl-CoA | cytosol_0 | 2.3.1.16 | MIT1002_01751 or MIT1002_00574 or MIT1002_01286 | -
rxn02804_c0: myristoyl-CoA:acetylCoA C-myristoyltransferase | Acetyl-CoA + Myristoyl-CoA <-> CoA + 3-Oxopalmitoyl-CoA | cytosol_0 | 2.3.1.155, 2.3.1.16 | MIT1002_01751 or MIT1002_01286 or MIT1002_00574 | -
rxn03247_c0: (S)-Hydroxyoctanoyl-CoA hydro-lyase | (S)-Hydroxyoctanoyl-CoA <-> H2O + (2E)-Octenoyl-CoA | cytosol_0 | 4.2.1.17, 4.2.1.74 | MIT1002_02905 | -
rxn03243_c0: Decanoyl-CoA:acetyl-CoA C-acyltransferase | Acetyl-CoA + Decanoyl-CoA <-> CoA + 3-Oxododecanoyl-CoA | cytosol_0 | 2.3.1.16 | MIT1002_00574 or MIT1002_01751 or MIT1002_01286 | -
rxn00943_c0: Palmitoyl-CoA hydrolase | H2O + Palmitoyl-CoA -> CoA + H+ + Palmitate | cytosol_0 | 3.1.2.2, 3.1.2.22 | MIT1002_01414 | -
rxn06510_c0: Lauroyl-CoA:acetyl-CoA C-acyltransferase | Acetyl-CoA + Lauroyl-CoA <-> CoA + 3-Oxotetradecanoyl-CoA | cytosol_0 | 2.3.1.16 | MIT1002_00574 or MIT1002_01751 or MIT1002_01286 | -